Organism: Saccharomyces cerevisiae
Category: Metabolic

Reactions and transport:
1. Hydrogen Ion + Glycerone phosphate + NADPH => NADP + Glycerol 3-phosphate
2. (2E)-Hexadecenoyl-CoA + Glycerol 3-phosphate => Coenzyme A + 1-palmitoylglycerol 3-phosphate; enzyme: Glycerol-3-phosphate O-acyltransferase (GPT2, SCT1)
3. Palmityl-CoA + 1-palmitoylglycerol 3-phosphate => Coenzyme A + PA(12:0/14:1(11Z)); enzyme: oleoyl-CoA: lysophosphatidate acyltransferase (LOA1, ALE1, TGL4, SLC1, TGL5)
4. Transport: PA(12:0/14:1(11Z)) [Endoplasmic Reticulum] => PA(12:0/14:1(11Z)) [Mitochondrial Outer Membrane]; transporter: ERMES COMPLEX (MMM1, MDM12, MDM10, MDM34)
5. Transport: PA(12:0/14:1(11Z)) [Mitochondrial Outer Membrane] => PA(12:0/14:1(11Z)) [Inner Membrane]; transporter: Ups1/Mdm35p heterodimer (UPS1, MDM35)
6. PA(12:0/14:1(11Z)) + Cytidine triphosphate + Hydrogen Ion => CDP-DG(12:0/14:1(11Z)) + Pyrophosphate; enzyme: Phosphatidate cytidylyltransferase (CDS1, TAM41); EC 2.7.7.41
7. CDP-DG(12:0/14:1(11Z)) + Glycerol 3-phosphate => Cytidine monophosphate + PGP(16:0/16:0) + Hydrogen Ion; enzyme: CDP-diacylglycerol--glycerol-3-phosphate 3-phosphatidyltransferase (PGS1); EC 2.7.8.5
8. Water + PGP(16:0/16:0) => PG(16:0/16:0) + Phosphate; enzyme: Phosphatidylglycerophosphatase GEP4, mitochondrial (GEP4); EC 3.1.3.27
9. CDP-DG(18:1(9Z)/26:1(9Z)) + PG(16:0/16:0) => Cytidine monophosphate + CL(12:0/14:1(11Z)/18:1(9Z)/26:1(9Z)) + Hydrogen Ion; enzyme: Cardiolipin synthase (CMP-forming) (CRD1); EC 2.7.8.41
10. CL(12:0/14:1(11Z)/18:1(9Z)/26:1(9Z)) => CL(12:0/14:1(11Z)/18:1(9Z)/26:1(9Z)) (the change is not specified)
11. CL(12:0/14:1(11Z)/18:1(9Z)/26:1(9Z)) => 1-MLCL(0:0/16:0/16:0/16:0); enzyme: lipase Cldp1 (CENPK1137D_3078)
12. 1-MLCL(0:0/16:0/16:0/16:0) => 2-MLCL(16:0/16:0/16:0/0:0)
13. 2-MLCL(16:0/16:0/16:0/0:0) => 2-MLCL(16:0/16:0/16:0/0:0) (the change is not specified)
14. 2-MLCL(16:0/16:0/16:0/0:0) => CL(12:0/14:1(11Z)/18:1(9Z)/26:1(9Z)); enzyme: transacylase Taz1p (CENPK1137D_1833)

Proteins:
Glycerol-3-phosphate O-acyltransferase 2 (GPT2, P36148); Glycerol-3-phosphate O-acyltransferase 1 (SCT1, P32784); acyl-CoA:lyso-phospholipid acyltransferase (ALE1, Q08548); Probable 1-acyl-sn-glycerol-3-phosphate acyltransferase (SLC1, P33333); Lipase 4 (TGL4, P36165); Lysophosphatidic acid:oleoyl-CoA acyltransferase 1 (LOA1, Q06508); Lipase 5 (TGL5, Q12043); CDP-diacylglycerol--glycerol-3-phosphate 3-phosphatidyltransferase (PGS1, P25578); Phosphatidate cytidylyltransferase, mitochondrial (TAM41, P53230); Phosphatidylglycerophosphatase GEP4, mitochondrial (GEP4, P38812); Protein UPS1, mitochondrial (UPS1, Q05776); Mitochondrial distribution and morphology protein 34 (MDM34, P53083); Phosphatidate cytidylyltransferase (CDS1, P38221); Mitochondrial distribution and morphology protein 35 (MDM35, O60200); Maintenance of mitochondrial morphology protein 1 (MMM1, P41800); Mitochondrial distribution and morphology protein 10 (MDM10, P18409); Mitochondrial distribution and morphology protein 12 (MDM12, Q92328); Cardiolipin synthase (CMP-forming) (CRD1, Q07560); lipase Cldp1 (CENPK1137D_3078, N1P9W4); transacylase Taz1p (CENPK1137D_1833, N1NWI7)

Metabolites:
(2E)-Hexadecenoyl-CoA; 1-MLCL(0:0/16:0/16:0/16:0); 1-palmitoylglycerol 3-phosphate; 2-MLCL(16:0/16:0/16:0/0:0); CDP-DG(12:0/14:1(11Z)); CDP-DG(18:1(9Z)/26:1(9Z)); CL(12:0/14:1(11Z)/18:1(9Z)/26:1(9Z)); Coenzyme A; Cytidine monophosphate; Cytidine triphosphate; Glycerol 3-phosphate; Glycerone phosphate; Hydrogen Ion; NADP; NADPH; PA(12:0/14:1(11Z)); PG(16:0/16:0); PGP(16:0/16:0); Palmityl-CoA; Phosphate; Pyrophosphate; Water

Description:
The biosynthesis of cardiolipin (CL) begins in the endoplasmic reticulum. Glycerone phosphate interacts with an NADPH resulting in the release of NADP and glycerol 3-phosphate. Glycerol 3-phosphate reacts with glycerol-3-phosphate O-acyltransferase resulting in the release of 1-acyl-sn-glycerol 3-phosphate (lysophosphatidic acid or LysoPA). The resulting compound reacts with an acyl-CoA via lysophosphatidate acyltransferase, resulting in the release of a phosphatidic acid (PA or 1,2-diacyl-sn-glycerol 3-phosphate). Phosphatidic acid is transported to the mitochondrial outer membrane. Once in, it gets transported into the mitochondrial inner membrane. The phosphatidic acid reacts with cytidine triphosphate through a phosphatidate cytidyltransferase resulting in the release of a CDP-diacylglycerol (CDP-DG). The resulting compound reacts with a glycerol 3-phosphate through a CDP-diacylglycerol-glycerol-3-phosphate 3-phosphatidyltransferase resulting in the release of cytidine monophosphate and phosphatidylglycerophosphate (PGP). PGP reacts with phosphatidylglycerophosphatase GEP4 resulting in the release of phosphatidylglycerol (PG). PG reacts with a CDP-DG through a cardiolipin synthase resulting in the release of CL and cytidine monophosphate. Cardiolipin remodelling begins with the removal of an acyl chain to form 1-monolysocardiolipin (1-MLCL) via the lipase Cld1p. This is followed by the enzyme Taz1p transferring an acyl chain from a phospholipid (e.g. phosphatidylcholine) to reform cardiolipin.

Pathway: Cardiolipin Biosynthesis CL(12:0/14:1(11Z)/18:1(9Z)/26:1(9Z)) (SMP0005724, PW006522)